ATP-driven transport in an organism or community that the file does not name
Subsystem of P1_B6 (Mvgnu/glyclact), a genome-scale metabolic model of an organism or community that the file does not name. It holds 12 reactions and 3 genes.
The model file names no subsystems; reactions are grouped by the subsystem or pathway that their identifiers have in BiGG, VMH, KEGG or MetaCyc, so a group may be only a fragment of its pathway.

reaction | equation | compartment | EC | gene rule | PMID
ARGabc: L-arginine transport via ABC system | L-Arginine [extracellular space] + ATP [cytosol] + H2O [cytosol] => ADP [cytosol] + L-Arginine [cytosol] + H+ [cytosol] + Phosphate [cytosol] | several | 3.6.3.21 | ODOCAPHA_02727 | -
ASNabc: L-asparagine transport via ABC system | L-Asparagine [extracellular space] + ATP [cytosol] + H2O [cytosol] => ADP [cytosol] + L-Asparagine [cytosol] + H+ [cytosol] + Phosphate [cytosol] | several | - | ODOCAPHA_02727 | -
GLYabc: Glycine transport via ABC system | ATP [cytosol] + Glycine [extracellular space] + H2O [cytosol] => ADP [cytosol] + Glycine [cytosol] + H+ [cytosol] + Phosphate [cytosol] | several | - | ODOCAPHA_02727 | -
LYSabc: L-lysine transport via ABC system | ATP [cytosol] + H2O [cytosol] + L-Lysine [extracellular space] => ADP [cytosol] + H+ [cytosol] + L-Lysine [cytosol] + Phosphate [cytosol] | several | 3.6.3.21 | ODOCAPHA_02727 | -
NAabc | ATP [cytosol] + H2O [cytosol] + Sodium [extracellular space] => ADP [cytosol] + H+ [cytosol] + Sodium [cytosol] + Phosphate [cytosol] | several | - | ODOCAPHA_00169 | -
PHEabc | ATP [cytosol] + H2O [cytosol] + L-Phenylalanine [extracellular space] => ADP [cytosol] + H+ [cytosol] + L-Phenylalanine [cytosol] + Phosphate [cytosol] | several | - | ODOCAPHA_02727 | -
PPATabc | ATP [cytosol] + H2O [cytosol] + Phosphonate [extracellular space] => ADP [cytosol] + H+ [cytosol] + Phosphate [cytosol] + Phosphonate [cytosol] | several | - | ODOCAPHA_04351 | -
RAFFabc: Raffinose transport via ABC system (import) | ATP [cytosol] + H2O [cytosol] + Raffinose [extracellular space] => ADP [cytosol] + H+ [cytosol] + Phosphate [cytosol] + Raffinose [cytosol] | several | - | - | -
SERabc: L-serine transport via ABC system | ATP [cytosol] + H2O [cytosol] + L-Serine [extracellular space] => ADP [cytosol] + H+ [cytosol] + Phosphate [cytosol] + L-Serine [cytosol] | several | - | ODOCAPHA_02727 | -
THRabc: L-threonine transport via ABC system | ATP [cytosol] + H2O [cytosol] + L-Threonine [extracellular space] => ADP [cytosol] + H+ [cytosol] + Phosphate [cytosol] + L-Threonine [cytosol] | several | - | ODOCAPHA_02727 | -
TRPabc | ATP [cytosol] + H2O [cytosol] + L-Tryptophan [extracellular space] => ADP [cytosol] + H+ [cytosol] + Phosphate [cytosol] + L-Tryptophan [cytosol] | several | - | ODOCAPHA_02727 | -
TYRabc | ATP [cytosol] + H2O [cytosol] + L-Tyrosine [extracellular space] => ADP [cytosol] + H+ [cytosol] + Phosphate [cytosol] + L-Tyrosine [cytosol] | several | - | ODOCAPHA_02727 | -